# Biosynthesis of nucleotide sugars - Spirosoma aureum
KEGG pathway spib01250
Organism: Spirosoma aureum (Prokaryotes > Bacteria > Bacteroidota > Spirosoma)
The steps and any description are KEGG's general ones. This genome's genes are matched to them by orthology.
Class: Pathway map

[ADP-LDmanHep biosynthesis, sedoheptulose-7P => ADP-LDmanHep (module M00064, complete in this genome)]
1) Sedoheptulose 7-phosphate <=> D-glycero-beta-D-manno-Heptose 7-phosphate (R05645, EC 5.3.1.28). Catalysed by D-sedoheptulose 7-phosphate isomerase: lpcA (G8759_04145), G8759_10335.
2) D-glycero-beta-D-manno-Heptose 7-phosphate => D-glycero-beta-D-manno-Heptose 1,7-bisphosphate. ATP + D-glycero-beta-D-manno-Heptose 7-phosphate <=> ADP + D-glycero-beta-D-manno-Heptose 1,7-bisphosphate (R05646, EC 2.7.1.167). Catalysed by D-glycero-beta-D-manno-heptose-7-phosphate kinase: G8759_34805.
3) D-glycero-beta-D-manno-Heptose 1,7-bisphosphate => D-glycero-beta-D-manno-Heptose 1-phosphate. D-glycero-beta-D-manno-Heptose 1,7-bisphosphate + H2O <=> D-glycero-beta-D-manno-Heptose 1-phosphate + Orthophosphate (R05647, EC 3.1.3.82). Catalysed by D-glycero-D-manno-heptose 1,7-bisphosphate phosphatase: G8759_01880.
4) D-glycero-beta-D-manno-Heptose 1-phosphate => ADP-D-glycero-beta-D-manno-heptose. ATP + D-glycero-beta-D-manno-Heptose 1-phosphate <=> Diphosphate + ADP-D-glycero-beta-D-manno-heptose (R05644, EC 2.7.7.70). Catalysed by D-glycero-beta-D-manno-heptose 1-phosphate adenylyltransferase: rfaE2 (G8759_08090).
5) ADP-D-glycero-beta-D-manno-heptose <=> ADP-L-glycero-beta-D-manno-heptose (R05176, EC 5.1.3.20). Catalysed by ADP-L-glycero-D-manno-heptose 6-epimerase: rfaD (G8759_06755).

[UDP-ManNAc3NAcA biosynthesis, UDP-GlcNAc => UDP-ManNAc3NAcA (module M01035, complete in this genome)]
1) UDP-N-acetyl-alpha-D-glucosamine => UDP-N-acetyl-2-amino-2-deoxy-D-glucuronate. UDP-N-acetyl-alpha-D-glucosamine + 2 NAD+ + H2O <=> UDP-N-acetyl-2-amino-2-deoxy-D-glucuronate + 2 NADH + 2 H+ (R00421, EC 1.1.1.136). Catalysed by UDP-N-acetyl-D-glucosamine/UDP-N-acetyl-D-galactosamine dehydrogenase: G8759_15325, G8759_28155.
2) UDP-N-acetyl-2-amino-2-deoxy-D-glucuronate => UDP-2-acetamido-2-deoxy-alpha-D-ribo-hex-3-uluronate. UDP-N-acetyl-2-amino-2-deoxy-D-glucuronate + NAD+ <=> UDP-2-acetamido-2-deoxy-alpha-D-ribo-hex-3-uluronate + NADH + H+ (R10140, EC 1.1.1.335). Catalysed by UDP-N-acetyl-2-amino-2-deoxyglucuronate dehydrogenase: G8759_15345; UDP-N-acetyl-2-amino-2-deoxyglucuronate dehydrogenase: G8759_06370.
3) UDP-2-acetamido-2-deoxy-alpha-D-ribo-hex-3-uluronate => UDP-2-acetamido-3-amino-2,3-dideoxy-alpha-D-glucuronate. UDP-2-acetamido-2-deoxy-alpha-D-ribo-hex-3-uluronate + L-Glutamate <=> UDP-2-acetamido-3-amino-2,3-dideoxy-alpha-D-glucuronate + 2-Oxoglutarate (R10141, EC 2.6.1.98). Catalysed by UDP-2-acetamido-2-deoxy-ribo-hexuluronate aminotransferase: G8759_15335.
4) UDP-2-acetamido-3-amino-2,3-dideoxy-alpha-D-glucuronate => UDP-2,3-diacetamido-2,3-dideoxy-alpha-D-glucuronate. Acetyl-CoA + UDP-2-acetamido-3-amino-2,3-dideoxy-alpha-D-glucuronate <=> CoA + UDP-2,3-diacetamido-2,3-dideoxy-alpha-D-glucuronate (R10100, EC 2.3.1.201). Catalysed by UDP-2-acetamido-3-amino-2,3-dideoxy-glucuronate N-acetyltransferase: G8759_15340.
5) UDP-2,3-diacetamido-2,3-dideoxy-alpha-D-glucuronate <=> UDP-2,3-diacetamido-2,3-dideoxy-alpha-D-mannuronate (R09600, EC 5.1.3.23). Catalysed by UDP-GlcNAc3NAcA epimerase: wecB (G8759_15505).

[GDP-D-Rha4N biosynthesis, Fru-6P => GDP-D-Rha4N (module M01006, complete in this genome)]
1) D-Fructose 6-phosphate <=> D-Mannose 6-phosphate. D-Mannose 6-phosphate <=> D-Fructose 6-phosphate (R00772, EC 5.3.1.8). Catalysed by mannose-6-phosphate isomerase: G8759_11810.
2) D-Mannose 6-phosphate <=> D-Mannose 1-phosphate (R01818, EC 5.4.2.8). Catalysed by phosphomannomutase: glmM (G8759_31650).
3) D-Mannose 1-phosphate => GDP-mannose. GTP + D-Mannose 1-phosphate <=> Diphosphate + GDP-mannose (R00885, EC 2.7.7.13). Catalysed by mannose-1-phosphate guanylyltransferase: G8759_02920.
4) GDP-mannose => GDP-4-dehydro-6-deoxy-D-mannose. GDP-mannose <=> GDP-4-dehydro-6-deoxy-D-mannose + H2O (R00888, EC 4.2.1.47). Catalysed by GDPmannose 4,6-dehydratase: gmd (G8759_01115), G8759_04920.
5) GDP-4-dehydro-6-deoxy-D-mannose => GDP-4-amino-4,6-dideoxy-alpha-D-mannose. GDP-4-amino-4,6-dideoxy-alpha-D-mannose + 2-Oxoglutarate <=> GDP-4-dehydro-6-deoxy-D-mannose + L-Glutamate (R10460, EC 2.6.1.102). Catalysed by perosamine synthetase: G8759_15490.

[CMP-KDO biosynthesis, ribulose-5P => CMP-KDO (module M00063, complete in this genome)]
1) D-Ribulose 5-phosphate => D-Arabinose 5-phosphate. D-Arabinose 5-phosphate <=> D-Ribulose 5-phosphate (R01530, EC 5.3.1.13). Catalysed by arabinose-5-phosphate isomerase: G8759_00925.
2) D-Arabinose 5-phosphate => 3-Deoxy-D-manno-octulosonate 8-phosphate. 3-Deoxy-D-manno-octulosonate 8-phosphate + Orthophosphate <=> Phosphoenolpyruvate + D-Arabinose 5-phosphate + H2O (R03254, EC 2.5.1.55). Catalysed by 2-dehydro-3-deoxyphosphooctonate aldolase (KDO 8-P synthase): kdsA (G8759_31765).
3) 3-Deoxy-D-manno-octulosonate 8-phosphate => 3-Deoxy-D-manno-octulosonate. 3-Deoxy-D-manno-octulosonate 8-phosphate + H2O <=> 3-Deoxy-D-manno-octulosonate + Orthophosphate (R03350, EC 3.1.3.45). Catalysed by 3-deoxy-D-manno-octulosonate 8-phosphate phosphatase (KDO 8-P phosphatase): G8759_02555, G8759_19530, G8759_31760.
4) 3-Deoxy-D-manno-octulosonate => CMP-3-deoxy-D-manno-octulosonate. CTP + 3-Deoxy-D-manno-octulosonate <=> Diphosphate + CMP-3-deoxy-D-manno-octulosonate (R03351, EC 2.7.7.38). Catalysed by 3-deoxy-manno-octulosonate cytidylyltransferase (CMP-KDO synthetase): kdsB (G8759_31755).

[dTDP-L-Rha biosynthesis, Glc-1P => dTDP-L-Rha (module M00793, complete in this genome)]
1) D-Glucose 1-phosphate => dTDP-glucose. dTTP + D-Glucose 1-phosphate <=> Diphosphate + dTDP-glucose (R02328, EC 2.7.7.24). Catalysed by glucose-1-phosphate thymidylyltransferase: rfbA (G8759_33930).
2) dTDP-glucose => dTDP-4-oxo-6-deoxy-D-glucose. dTDP-glucose <=> dTDP-4-oxo-6-deoxy-D-glucose + H2O (R06513, EC 4.2.1.46). Catalysed by dTDP-glucose 4,6-dehydratase: G8759_08045, rfbB (G8759_33925).
3) dTDP-4-oxo-6-deoxy-D-glucose <=> dTDP-4-dehydro-beta-L-rhamnose (R06514, EC 5.1.3.13). Catalysed by dTDP-4-dehydrorhamnose 3,5-epimerase: rfbC (G8759_11900).
4) dTDP-4-dehydro-beta-L-rhamnose => dTDP-L-rhamnose. dTDP-L-rhamnose + NADP+ <=> dTDP-4-dehydro-beta-L-rhamnose + NADPH + H+ (R02777, EC 1.1.1.133). Catalysed by dTDP-4-dehydrorhamnose reductase: G8759_34485.

[dTDP-D-Fuc4NAc biosynthesis, Glc-1P => dTDP-D-Fuc4NAc (module M01025, complete in this genome)]
1) D-Glucose 1-phosphate => dTDP-glucose. Reaction R02328 (rfbA), as in step 1 of module M00793.
2) dTDP-glucose => dTDP-4-oxo-6-deoxy-D-glucose. Reaction R06513 (G8759_08045, rfbB), as in step 2 of module M00793.
3) dTDP-4-oxo-6-deoxy-D-glucose => dTDP-4-amino-4,6-dideoxy-D-galactose. dTDP-4-amino-4,6-dideoxy-D-galactose + 2-Oxoglutarate <=> dTDP-4-oxo-6-deoxy-D-glucose + L-Glutamate (R04438, EC 2.6.1.59). Catalysed by dTDP-4-amino-4,6-dideoxygalactose transaminase: rffA (G8759_15420).
4) dTDP-4-amino-4,6-dideoxy-D-galactose => dTDP-4-acetamido-4,6-dideoxy-alpha-D-galactose. Acetyl-CoA + dTDP-4-amino-4,6-dideoxy-D-galactose <=> CoA + dTDP-4-acetamido-4,6-dideoxy-alpha-D-galactose (R10142, EC 2.3.1.210). Catalysed by dTDP-4-amino-4,6-dideoxy-D-galactose acyltransferase: G8759_15415.

[UDP-Glc biosynthesis, Glc => UDP-Glc (module M00549, complete in this genome)]
1) alpha-D-Glucose => alpha-D-Glucose 6-phosphate. ATP + alpha-D-Glucose <=> ADP + alpha-D-Glucose 6-phosphate (R01786, EC 2.7.1.2). Catalysed by glucokinase: G8759_01135, G8759_26965, G8759_29425, G8759_32720.
2) alpha-D-Glucose 6-phosphate => D-Glucose 1-phosphate. D-Glucose 1-phosphate <=> alpha-D-Glucose 6-phosphate (R00959, EC 5.4.2.2). Catalysed by phosphoglucomutase: G8759_06945.
3) D-Glucose 1-phosphate => UDP-glucose. UTP + D-Glucose 1-phosphate <=> Diphosphate + UDP-glucose (R00289, EC 2.7.7.9). Catalysed by UTP--glucose-1-phosphate uridylyltransferase: galU (G8759_34660).

[UDP-GlcA/GalA biosynthesis, UDP-Glc => UDP-GlcA => UDP-GalA (module M00999, complete in this genome)]
1) UDP-glucose => UDP-glucuronate. UDP-glucose + H2O + 2 NAD+ <=> UDP-glucuronate + 2 NADH + 2 H+ (R00286, EC 1.1.1.22). Catalysed by UDPglucose 6-dehydrogenase: G8759_08040.
2) UDP-glucuronate <=> UDP-D-galacturonate (R01385, EC 5.1.3.6). Catalysed by UDP-glucuronate 4-epimerase: G8759_29075.

[UDP-MurNAc biosynthesis, Fru-6P => UDP-MurNAc (module M00995, partly present)]
1) D-Fructose 6-phosphate => D-Glucosamine 6-phosphate. L-Glutamine + D-Fructose 6-phosphate <=> L-Glutamate + D-Glucosamine 6-phosphate (R00768, EC 2.6.1.16). Catalysed by glutamine---fructose-6-phosphate transaminase (isomerizing): glmS (G8759_27850).
2) D-Glucosamine 6-phosphate => alpha-D-Glucosamine 1-phosphate. Reaction R02060. No gene is listed for this step.
3) alpha-D-Glucosamine 1-phosphate => N-Acetyl-alpha-D-glucosamine 1-phosphate. Reaction R05332. No gene is listed for this step.
4) N-Acetyl-alpha-D-glucosamine 1-phosphate => UDP-N-acetyl-alpha-D-glucosamine. Reaction R00416. No gene is listed for this step.
5) UDP-N-acetyl-alpha-D-glucosamine => UDP-N-acetyl-3-(1-carboxyvinyl)-D-glucosamine. Phosphoenolpyruvate + UDP-N-acetyl-alpha-D-glucosamine <=> UDP-N-acetyl-3-(1-carboxyvinyl)-D-glucosamine + Orthophosphate (R00660, EC 2.5.1.7). Catalysed by UDP-N-acetylglucosamine 1-carboxyvinyltransferase: murA (G8759_09630).
6) UDP-N-acetyl-3-(1-carboxyvinyl)-D-glucosamine => UDP-N-acetylmuramate. UDP-N-acetylmuramate + NAD+ <=> UDP-N-acetyl-3-(1-carboxyvinyl)-D-glucosamine + NADH + H+ (R03191, EC 1.3.1.98). Catalysed by UDP-N-acetylmuramate dehydrogenase: murB (G8759_01130). Alternatively: UDP-N-acetylmuramate + NADP+ <=> UDP-N-acetyl-3-(1-carboxyvinyl)-D-glucosamine + NADPH + H+ (R03192, EC 1.3.1.98). Catalysed by UDP-N-acetylmuramate dehydrogenase: murB.

[GDP-DDmanHep biosynthesis, sedoheptulose-7P => GDP-DDmanHep (module M01028, partly present)]
1) Sedoheptulose 7-phosphate <=> D-glycero-alpha-D-manno-Heptose 7-phosphate (R09769, EC 5.3.1.28). Catalysed by D-sedoheptulose 7-phosphate isomerase: lpcA, G8759_10335.
2) D-glycero-alpha-D-manno-Heptose 7-phosphate => D-glycero-alpha-D-manno-Heptose 1,7-bisphosphate. D-glycero-alpha-D-manno-Heptose 7-phosphate + ATP <=> D-glycero-alpha-D-manno-Heptose 1,7-bisphosphate + ADP (R09770, EC 2.7.1.168). Catalysed by D-glycero-alpha-D-manno-heptose-7-phosphate kinase: G8759_34665.
3) D-glycero-alpha-D-manno-Heptose 1,7-bisphosphate => D-glycero-alpha-D-manno-Heptose 1-phosphate. D-glycero-alpha-D-manno-Heptose 1,7-bisphosphate + H2O <=> D-glycero-alpha-D-manno-Heptose 1-phosphate + Orthophosphate (R09771, EC 3.1.3.83). Catalysed by D-glycero-D-manno-heptose 1,7-bisphosphate phosphatase: G8759_01880.
4) D-glycero-alpha-D-manno-Heptose 1-phosphate => GDP-D-glycero-alpha-D-manno-heptose. Reaction R09772. No gene is listed for this step.

[CMP-Pse5Ac7Ac biosynthesis, UDP-GlcNAc => CMP-Pse5Ac7Ac (module M01007, partly present)]
1) UDP-N-acetyl-alpha-D-glucosamine => UDP-2-acetamido-2,6-dideoxy-beta-L-arabino-hexos-4-ulose. UDP-N-acetyl-alpha-D-glucosamine <=> UDP-2-acetamido-2,6-dideoxy-beta-L-arabino-hexos-4-ulose + H2O (R09697, EC 4.2.1.115). Catalysed by UDP-N-acetylglucosamine 4,6-dehydratase: pseB (G8759_29025).
2) UDP-2-acetamido-2,6-dideoxy-beta-L-arabino-hexos-4-ulose => UDP-4-amino-4,6-dideoxy-N-acetyl-beta-L-altrosamine. Reaction R09825. No gene is listed for this step.
3) UDP-4-amino-4,6-dideoxy-N-acetyl-beta-L-altrosamine => UDP-2,4-bis(acetamido)-2,4,6-trideoxy-beta-L-altropyranose. Reaction R09842. No gene is listed for this step.
4) UDP-2,4-bis(acetamido)-2,4,6-trideoxy-beta-L-altropyranose => 2,4-Bis(acetamido)-2,4,6-trideoxy-beta-L-altropyranose. UDP-2,4-bis(acetamido)-2,4,6-trideoxy-beta-L-altropyranose + H2O <=> 2,4-Bis(acetamido)-2,4,6-trideoxy-beta-L-altropyranose + UDP (R09834, EC 3.6.1.57). Catalysed by UDP-2,4-diacetamido-2,4,6-trideoxy-beta-L-altropyranose hydrolase: pseG (G8759_29010).
5) 2,4-Bis(acetamido)-2,4,6-trideoxy-beta-L-altropyranose => Pseudaminic acid. Reaction R09841. No gene is listed for this step.
6) Pseudaminic acid => CMP-pseudaminic acid. Pseudaminic acid + CTP <=> CMP-pseudaminic acid + Diphosphate (R09843, EC 2.7.7.81). Catalysed by pseudaminic acid cytidylyltransferase: pseF (G8759_29015).

[UDP-GlcA biosynthesis, myo-inositol => GlcA => UDP-GlcA (module M00994, partly present)]
1) myo-Inositol => D-Glucuronate. myo-Inositol + Oxygen <=> D-Glucuronate + H2O (R01184, EC 1.13.99.1). Catalysed by inositol oxygenase: G8759_03945.
2) D-Glucuronate => D-Glucuronate 1-phosphate. ATP + D-Glucuronate <=> ADP + D-Glucuronate 1-phosphate (R01476, EC 2.7.1.43). Catalysed by glucuronokinase: G8759_34665.
3) D-Glucuronate 1-phosphate => UDP-glucuronate. Reaction R01381. No gene is listed for this step.

[Further reactions]
- N-Acetyl-D-mannosamine 6-phosphate => N-Acetylneuraminate 9-phosphate. N-Acetylneuraminate 9-phosphate + Orthophosphate <=> N-Acetyl-D-mannosamine 6-phosphate + Phosphoenolpyruvate + H2O (R04435, EC 2.5.1.56). Catalysed by N-acetylneuraminate synthase: G8759_19535.
- CDP-3,6-dideoxy-D-glucose <=> CDP-3,6-dideoxy-D-mannose (R04266, EC 5.1.3.10). Catalysed by CDP-paratose 2-epimerase: G8759_02995, G8759_17885.
- UDP-N-acetyl-D-galactosamine => UDP-N-acetyl-D-galactosaminuronic acid. UDP-N-acetyl-D-galactosamine + 2 NAD+ + H2O <=> UDP-N-acetyl-D-galactosaminuronic acid + 2 NADH + 2 H+ (R06894, EC 1.1.1.-). Catalysed by UDP-N-acetyl-D-glucosamine/UDP-N-acetyl-D-galactosamine dehydrogenase: G8759_15325, G8759_28155.
- 1,6-Anhydro-N-acetyl-beta-muramate => N-Acetylmuramic acid 6-phosphate. ATP + 1,6-Anhydro-N-acetyl-beta-muramate + H2O <=> ADP + N-Acetylmuramic acid 6-phosphate (R12755, EC 2.7.1.170). Catalysed by anhydro-N-acetylmuramic acid kinase: G8759_35505.
- N-Acetyl-D-mannosamine => N-Acetylneuraminate. N-Acetylneuraminate + Orthophosphate <=> N-Acetyl-D-mannosamine + Phosphoenolpyruvate + H2O (R01804, EC 2.5.1.56). Catalysed by N-acetylneuraminate synthase: G8759_19535.
- alpha-D-Galactose => alpha-D-Galactose 1-phosphate. ATP + alpha-D-Galactose <=> ADP + alpha-D-Galactose 1-phosphate (R01092, EC 2.7.1.6). Catalysed by galactokinase: galK (G8759_07570), G8759_17225, G8759_23210.
- GDP-4-dehydro-6-deoxy-D-mannose => GDP-L-fucose. GDP-L-fucose + NADP+ <=> GDP-4-dehydro-6-deoxy-D-mannose + NADPH + H+ (R05692, EC 1.1.1.271). Catalysed by GDP-L-fucose synthase: G8759_35530.
- UDP-N-acetyl-alpha-D-glucosamine <=> UDP-N-acetyl-D-mannosamine (R00420, EC 5.1.3.14). Catalysed by UDP-N-acetylglucosamine 2-epimerase (non-hydrolysing): wecB (G8759_15450), wecB (G8759_28120).
- UDP-glucose <=> UDP-alpha-D-galactose (R00291, EC 5.1.3.2). Catalysed by UDP-glucose 4-epimerase: galE (G8759_33920).
- GDP-mannose => GDP-D-mannuronate. GDP-mannose + H2O + 2 NAD+ <=> GDP-D-mannuronate + 2 NADH + 2 H+ (R00880, EC 1.1.1.132). Catalysed by GDP-mannose 6-dehydrogenase: G8759_29085.
- alpha-D-Glucose 6-phosphate <=> D-Fructose 6-phosphate (R13199, EC 5.3.1.9). Catalysed by glucose-6-phosphate isomerase: pgi (G8759_09205).
- D-Fructose => D-Fructose 6-phosphate. ATP + D-Fructose <=> ADP + D-Fructose 6-phosphate (R00760, EC 2.7.1.4). Catalysed by fructokinase: G8759_15815, G8759_23980.

[Modules complete in this genome]
- CMP-KDO biosynthesis, ribulose-5P => CMP-KDO (M00063)
- ADP-LDmanHep biosynthesis, sedoheptulose-7P => ADP-LDmanHep (M00064)
- UDP-Glc biosynthesis, Glc => UDP-Glc (M00549)
- dTDP-L-Rha biosynthesis, Glc-1P => dTDP-L-Rha (M00793)
- GDP-L-Fuc biosynthesis, GDP-Man => GDP-L-Fuc (M01016)
- UDP-GlcA/GalA biosynthesis, UDP-Glc => UDP-GlcA => UDP-GalA (M00999)
- UDP-ManNAc3NAcA biosynthesis, UDP-GlcNAc => UDP-ManNAc3NAcA (M01035)
- GDP-D-Rha4N biosynthesis, Fru-6P => GDP-D-Rha4N (M01006)
- UDP-Galf biosynthesis, UDP-Glc => UDP-Galf (M01004)
- dTDP-D-Fuc4NAc biosynthesis, Glc-1P => dTDP-D-Fuc4NAc (M01025)
- GDP-Man biosynthesis, Fru-6P => GDP-Man (M01000)
